1906168.0 (lanl/friendlyNets): Propanoate metabolism
Organism: Candidatus Gastranaerophilales bacterium MH_37
5 reactions and 5 genes.
The model file names no subsystems; reactions are grouped by the subsystem or pathway that their identifiers have in BiGG, VMH, KEGG or MetaCyc, so a group may be only a fragment of its pathway.

- 2-Oxopropanal + NADPH + H+ <-> Acetol + NADP in the cytosol. aldose reductase (methylglyoxal) (EC 1.1.1.-), encoded by MCX4274480.1.
- Propanal + NADH + H+ <-> Optal + NAD in the cytosol. Propane-1,3-diol:NAD+ 1-oxidoreductase (EC 1.1.1.1, 1.1.1.202), encoded by MCX4274254.1 or MCX4274408.1 or MCX4274255.1.
- Acetate + Acetoacetyl-CoA <-> Acetyl-CoA + Acetoacetate in the cytosol. Acetoacetyl-CoA:acetate CoA-transferase (EC 2.8.3.-, 2.8.3.8), encoded by MCX4275313.1.
- Propionyl-CoA + Formate -> CoA + 2-Oxobutyrate in the cytosol. propanoyl-CoA:formate C-propanoyltransferase (EC 2.3.1.-, 2.3.1.54), no gene assigned.
- CoA + 2-Oxobutyrate + 2 Oxidizedferredoxin -> CO2 + H+ + Propionyl-CoA + 2 Reducedferredoxin in the cytosol. 2-oxobutanoate:ferredoxin 2-oxidoreductase (CoA-propanoylating) (EC 1.2.7.1, 1.2.7.2), no gene assigned.